Reactions with no subsystem in Staphylococcus aureus subsp. aureus JH9 (part 2 of 4)
Subsystem of Staphylococcus_aureus_subsp._aureus_JH9_SEED_model (yw595/SEED), a genome-scale metabolic model of Staphylococcus aureus subsp. aureus JH9. It holds 599 reactions and 239 genes.

134. tetradecanoyl-ACP:[acyl-carrier-protein] transferase, EC 2.3.1.1
   CoA + Myristoyl-ACP <-> Myristoyl-CoA + ACP  (cytosol)
   Genes: peg.965

135. 14-methyl-hexa-decanoyl-ACP:[acyl-carrier-protein] transferase, EC 2.3.1.0
   CoA + 14-methyl-hexa-decanoyl-ACP <-> fa12coa + ACP  (cytosol)
   Genes: peg.965

136. 15-methyl-hexa-decanoyl-ACP:[acyl-carrier-protein] transferase, EC 2.3.1.0
   CoA + 15-methyl-hexa-decanoyl-ACP <-> fa11coa + ACP  (cytosol)
   Genes: peg.965

137. isoheptadecanoyl-1-acylglycerol-3-phosphate O-acyltransferase, EC 2.3.1.51
   fa11coa + 1-isoheptadecanoyl-sn-glycerol 3-phosphate -> CoA + 1,2-diisoheptadecanoyl-sn-glycerol 3-phosphate  (cytosol)
   Genes: peg.1619

138. isoheptadecanoyl-Diacylglycerol kinase, EC 2.7.1.107
   ATP + 1,2-Diisoheptadecanoyl-sn-glycerol <-> ADP + 1,2-diisoheptadecanoyl-sn-glycerol 3-phosphate  (cytosol)
   Genes: peg.290

139. isoheptadecanoyl-phosphatidate cytidylyltransferase, EC 2.7.7.41
   CTP + 1,2-diisoheptadecanoyl-sn-glycerol 3-phosphate <-> PPi + CDP-1,2-diisoheptadecanoylglycerol  (cytosol)
   Genes: peg.2256

140. isoheptadecanoyl-CDPdiacylglycerol-serine O-phosphatidyltransferase, EC 2.7.8.8
   L-Serine + CDP-1,2-diisoheptadecanoylglycerol -> CMP + H+ + Diisoheptadecanoylphosphatidylserine  (cytosol)
   Genes: INITIALGAPFILLING

141. isoheptadecanoyl-phosphatidylserine decarboxylase, EC 4.1.1.65
   2 H+ + Diisoheptadecanoylphosphatidylserine <-> CO2 + Diisoheptadecanoylphosphatidylethanolamine  (cytosol)
   Genes: INITIALGAPFILLING

142. Isobranched phosphatidylethanolamine synthesis
   0.0003477 Diisoheptadecanoylphosphatidylethanolamine + 0.0003937 Diisotetradecanoylphosphatidylethanolamine + 0.0003771 Diisopentadecanoylphosphatidylethanolamine + 0.0003618 Diisohexadecanoylphosphatidylethanolamine <-> Isobranched phosphatidylethanolamine  (cytosol)
   Genes: UNIVERSAL

143. isoheptadecanoyl-glycerol-3-phosphate O-acyltransferase, EC 2.3.1.15
   Glycerol-3-phosphate + fa11coa -> CoA + 1-isoheptadecanoyl-sn-glycerol 3-phosphate  (cytosol)
   Genes: peg.713 and peg.970

144. stearyl-ACP:[acyl-carrier-protein] transferase, EC 2.3.1.3
   CoA + Octodecanoyl-ACP <-> strcoa + ACP  (cytosol)
   Genes: peg.965

145. stearoyl-1-acylglycerol-3-phosphate O-acyltransferase, EC 2.3.1.51
   strcoa + 1-octadecanoyl-sn-glycerol 3-phosphate -> CoA + 1,2-dioctadecanoyl-sn-glycerol 3-phosphate  (cytosol)
   Genes: peg.1619

146. CDP-diacylglycerol synthetase (n-C18:0), EC 2.7.7.41
   CTP + 1,2-dioctadecanoyl-sn-glycerol 3-phosphate <-> PPi + CDP-1,2-dioctadecanoylglycerol  (cytosol)
   Genes: peg.2256

147. Phosphatidylserine syntase (n-C18:0), EC 2.7.8.8
   L-Serine + CDP-1,2-dioctadecanoylglycerol -> CMP + H+ + phosphatidylserine dioctadecanoyl  (cytosol)
   Genes: AUTOCOMPLETION

148. Phosphatidylserine decarboxylase (n-C18:0), EC 4.1.1.65
   2 H+ + phosphatidylserine dioctadecanoyl <-> CO2 + phosphatidylethanolamine dioctadecanoyl  (cytosol)
   Genes: AUTOCOMPLETION

149. Unbranched phosphatidylethanolamine synthesis
   0.0005249 phosphatidylethanolamine ditetradecanoyl + 0.0004824 phosphatidylethanolamine dihexadecanoyl + 0.0004462 phosphatidylethanolamine dioctadecanoyl <-> Unbranched phosphatidylethanolamine  (cytosol)
   Genes: UNIVERSAL

150. diacylglycerol kinase (n-C18:0), EC 2.7.1.107
   ATP + 1,2-Diacyl-sn-glycerol dioctadecanoyl <-> ADP + 1,2-dioctadecanoyl-sn-glycerol 3-phosphate  (cytosol)
   Genes: peg.290

151. stearoyl-glycerol-3-phosphate O-acyltransferase, EC 2.3.1.15
   Glycerol-3-phosphate + strcoa -> CoA + 1-octadecanoyl-sn-glycerol 3-phosphate  (cytosol)
   Genes: peg.713 and peg.970

152. Lysophospholipase L1 (2-acylglycerophosphotidate, n-C18:0) (periplasm), EC 3.1.1.5
   H2O + 1-octadecanoyl-sn-glycerol 3-phosphate <-> H+ + Glycerol-3-phosphate + ocdca  (cytosol)
   Genes: (peg.1271) or (peg.1690)

153. Phosphatidylglycerol synthase (n-C16:0), EC 2.7.8.5
   Glycerol-3-phosphate + CDP-1,2-dihexadecanoylglycerol <-> CMP + Phosphatidylglycerophosphate dihexadecanoyl  (cytosol)
   Genes: peg.2239

154. glycerol-3-phosphate acyltransferase (C14:1), EC 2.3.1.15
   Glycerol-3-phosphate + Tetradecenoyl-ACP -> ACP + 1-tetradec-7-enoyl-sn-glycerol 3-phosphate  (cytosol)
   Genes: peg.713 and peg.970

155. 1-tetradec-7-enoyl-sn-glycerol 3-phosphate O-acyltransferase (n-C14:1), EC 2.3.1.51
   Tetradecenoyl-ACP + 1-tetradec-7-enoyl-sn-glycerol 3-phosphate -> ACP + 1,2-ditetradec-7-enoyl-sn-glycerol 3-phosphate  (cytosol)
   Genes: peg.1619

156. diacylglycerol kinase (n-C14:1), EC 2.7.1.107
   ATP + 1,2-Diacyl-sn-glycerol ditetradec-7-enoyl <-> ADP + 1,2-ditetradec-7-enoyl-sn-glycerol 3-phosphate  (cytosol)
   Genes: peg.290

157. CDP-diacylglycerol synthetase (n-C14:1), EC 2.7.7.41
   CTP + 1,2-ditetradec-7-enoyl-sn-glycerol 3-phosphate <-> PPi + CDP-1,2-ditetradec-7-enoylglycerol  (cytosol)
   Genes: peg.2256

158. Phosphatidylglycerol synthase (n-C14:1), EC 2.7.8.5
   Glycerol-3-phosphate + CDP-1,2-ditetradec-7-enoylglycerol <-> CMP + Phosphatidylglycerophosphate ditetradec-7-enoyl  (cytosol)
   Genes: peg.2239

159. Lysophospholipase L1 (2-acylglycerophosphotidate, n-C14:1) (periplasm), EC 3.1.1.5
   H2O + 1-tetradec-7-enoyl-sn-glycerol 3-phosphate <-> H+ + Glycerol-3-phosphate + tetradecenoate  (cytosol)
   Genes: (peg.1271) or (peg.1690)

160. glycerol-3-phosphate acyltransferase (C12:0), EC 2.3.1.15
   Glycerol-3-phosphate + Dodecanoyl-ACP -> ACP + 1-dodecanoyl-sn-glycerol 3-phosphate  (cytosol)
   Genes: peg.713 and peg.970

161. 1-tetradecanoyl-sn-glycerol 3-phosphate O-acyltransferase (n-C12:0), EC 2.3.1.51
   Dodecanoyl-ACP + 1-dodecanoyl-sn-glycerol 3-phosphate -> ACP + 1,2-didodecanoyl-sn-glycerol 3-phosphate  (cytosol)
   Genes: peg.1619

162. diacylglycerol kinase (n-C12:0), EC 2.7.1.107
   ATP + 1,2-Diacyl-sn-glycerol didodecanoyl <-> ADP + 1,2-didodecanoyl-sn-glycerol 3-phosphate  (cytosol)
   Genes: peg.290

163. CDP-diacylglycerol synthetase (n-C12:0), EC 2.7.7.41
   CTP + 1,2-didodecanoyl-sn-glycerol 3-phosphate <-> PPi + CDP-1,2-didodecanoylglycerol  (cytosol)
   Genes: peg.2256

164. Phosphatidylglycerol synthase (n-C16:1), EC 2.7.8.5
   Glycerol-3-phosphate + CDP-1,2-dihexadec-9-enoylglycerol <-> CMP + Phosphatidylglycerophosphate dihexadec-9-enoyl  (cytosol)
   Genes: peg.2239

165. Lysophospholipase L2 (2-acylglycerophosphotidate, n-C14:1), EC 3.1.1.5
   H2O + 2-tetradec-7-enoyl-sn-glycerol 3-phosphate <-> H+ + Glycerol-3-phosphate + tetradecenoate  (cytosol)
   Genes: (peg.1271) or (peg.1690)

166. glycerol-3-phosphate acyltransferase (C18:0), EC 2.3.1.15
   Glycerol-3-phosphate + Octadecanoyl-ACP -> ACP + 1-octadecanoyl-sn-glycerol 3-phosphate  (cytosol)
   Genes: peg.713 and peg.970

167. 1-octadecanoyl-sn-glycerol 3-phosphate O-acyltransferase (n-C18:0), EC 2.3.1.51
   Octadecanoyl-ACP + 1-octadecanoyl-sn-glycerol 3-phosphate -> ACP + 1,2-dioctadecanoyl-sn-glycerol 3-phosphate  (cytosol)
   Genes: peg.1619

168. glycerol-3-phosphate transport in via proton symport
   H+ [extracellular] + Glycerol-3-phosphate [extracellular] <-> H+ [cytosol] + Glycerol-3-phosphate [cytosol]
   Genes: peg.788

169. Phosphatidylglycerol synthase (n-C18:1), EC 2.7.8.5
   Glycerol-3-phosphate + CDP-1,2-dioctadec-11-enoylglycerol <-> CMP + Phosphatidylglycerophosphate dioctadec-11-enoyl  (cytosol)
   Genes: peg.2239

170. Lysophospholipase L2 (2-acylglycerophosphotidate, n-C12:0), EC 3.1.1.5
   H2O + 2-dodecanoyl-sn-glycerol 3-phosphate <-> H+ + Glycerol-3-phosphate + ddca  (cytosol)
   Genes: (peg.1271) or (peg.1690)

171. glycerol-3-phosphate acyltransferase (C16:1), EC 2.3.1.15
   Glycerol-3-phosphate + Hexadecenoyl-ACP -> ACP + 1-hexadec-9-enoyl-sn-glycerol 3-phosphate  (cytosol)
   Genes: peg.713 and peg.970

172. 1-hexadec-7-enoyl-sn-glycerol 3-phosphate O-acyltransferase (n-C16:1), EC 2.3.1.51
   Hexadecenoyl-ACP + 1-hexadec-9-enoyl-sn-glycerol 3-phosphate -> ACP + 1,2-dihexadec-9-enoyl-sn-glycerol 3-phosphate  (cytosol)
   Genes: peg.1619

173. diacylglycerol kinase (n-C16:1), EC 2.7.1.107
   ATP + 1,2-Diacyl-sn-glycerol dihexadec-9-enoyl <-> ADP + 1,2-dihexadec-9-enoyl-sn-glycerol 3-phosphate  (cytosol)
   Genes: peg.290

174. CDP-diacylglycerol synthetase (n-C16:1), EC 2.7.7.41
   CTP + 1,2-dihexadec-9-enoyl-sn-glycerol 3-phosphate <-> PPi + CDP-1,2-dihexadec-9-enoylglycerol  (cytosol)
   Genes: peg.2256

175. Lysophospholipase L2 (2-acylglycerophosphotidate, n-C16:1), EC 3.1.1.5
   H2O + 2-hexadec-9-enoyl-sn-glycerol 3-phosphate <-> H+ + Glycerol-3-phosphate + hexadecenoate  (cytosol)
   Genes: (peg.1271) or (peg.1690)

176. Lysophospholipase L1 (2-acylglycerophosphotidate, n-C18:1) (periplasm), EC 3.1.1.5
   H2O + 1-octadec-11-enoyl-sn-glycerol 3-phosphate <-> H+ + Glycerol-3-phosphate + octadecenoate  (cytosol)
   Genes: (peg.1271) or (peg.1690)

177. glycerol-3-phosphate acyltransferase (C18:1), EC 2.3.1.15
   Glycerol-3-phosphate + Octadecenoyl-ACP -> ACP + 1-octadec-11-enoyl-sn-glycerol 3-phosphate  (cytosol)
   Genes: peg.713 and peg.970

178. 1-octadec-7-enoyl-sn-glycerol 3-phosphate O-acyltransferase (n-C18:1), EC 2.3.1.51
   Octadecenoyl-ACP + 1-octadec-11-enoyl-sn-glycerol 3-phosphate -> ACP + 1,2-dioctadec-11-enoyl-sn-glycerol 3-phosphate  (cytosol)
   Genes: peg.1619

179. CDP-diacylglycerol synthetase (n-C18:1), EC 2.7.7.41
   CTP + 1,2-dioctadec-11-enoyl-sn-glycerol 3-phosphate <-> PPi + CDP-1,2-dioctadec-11-enoylglycerol  (cytosol)
   Genes: peg.2256

180. diacylglycerol kinase (n-C18:1), EC 2.7.1.107
   ATP + 1,2-Diacyl-sn-glycerol dioctadec-11-enoyl <-> ADP + 1,2-dioctadec-11-enoyl-sn-glycerol 3-phosphate  (cytosol)
   Genes: peg.290

181. Lysophospholipase L1 (2-acylglycerophosphoglycerol, n-C18:1) (periplasm), EC 3.1.1.5
   H2O + 1-Acyl-sn-glycero-3-phosphoglycerol octadec-11-enoyl <-> H+ + Glycerophosphoglycerol + octadecenoate  (cytosol)
   Genes: (peg.1271) or (peg.1690)

182. Lysophospholipase L1 (2-acylglycerophosphoglycerol, n-C16:1) (periplasm), EC 3.1.1.5
   H2O + 1-Acyl-sn-glycero-3-phosphoglycerol hexadec-9-enoyl <-> H+ + Glycerophosphoglycerol + hexadecenoate  (cytosol)
   Genes: (peg.1271) or (peg.1690)

183. Lysophospholipase L2 (2-acylglycerophosphoglycerol, n-C12:0), EC 3.1.1.5
   H2O + 2-Acyl-sn-glycero-3-phosphoglycerol dodecanoyl <-> H+ + ddca + Glycerophosphoglycerol  (cytosol)
   Genes: (peg.1271) or (peg.1690)

184. Lysophospholipase L2 (2-acylglycerophosphoethanolamine, n-C12:0), EC 3.1.1.5
   H2O + 2-Acyl-sn-glycero-3-phosphoethanolamine dodecanoyl <-> H+ + Glycerophosphoethanolamine + ddca  (cytosol)
   Genes: (peg.1271) or (peg.1690)

185. Lysophospholipase L2 (2-acylglycerophosphoethanolamine, n-C16:0), EC 3.1.1.5
   H2O + 2-Acyl-sn-glycero-3-phosphoethanolamine (n-C16:0) <-> H+ + Palmitate + Glycerophosphoethanolamine  (cytosol)
   Genes: (peg.1271) or (peg.1690)

186. Lysophospholipase L2 (2-acylglycerophosphoglycerol, n-C16:0), EC 3.1.1.5
   H2O + 2-Acyl-sn-glycero-3-phosphoglycerol hexadecanoyl <-> H+ + Palmitate + Glycerophosphoglycerol  (cytosol)
   Genes: (peg.1271) or (peg.1690)

187. Lysophospholipase L2 (2-acylglycerophosphoglycerol, n-C16:1), EC 3.1.1.5
   H2O + 2-Acyl-sn-glycero-3-phosphoglycerol hexadec-9-enoyl <-> H+ + Glycerophosphoglycerol + hexadecenoate  (cytosol)
   Genes: (peg.1271) or (peg.1690)

188. Lysophospholipase L2 (2-acylglycerophosphoglycerol, n-C14:1), EC 3.1.1.5
   H2O + 2-Acyl-sn-glycero-3-phosphoglycerol tetradec-7-enoyl <-> H+ + Glycerophosphoglycerol + tetradecenoate  (cytosol)
   Genes: (peg.1271) or (peg.1690)

189. Lysophospholipase L1 (2-acylglycerophosphoglycerol, n-C14:1) (periplasm), EC 3.1.1.5
   H2O + 1-Acyl-sn-glycero-3-phosphoglycerol tetradec-7-enoyl <-> H+ + Glycerophosphoglycerol + tetradecenoate  (cytosol)
   Genes: (peg.1271) or (peg.1690)

190. Lysophospholipase L1 (2-acylglycerophosphoglycerol, n-C14:0) (periplasm), EC 3.1.1.5
   H2O + 1-Acyl-sn-glycero-3-phosphoglycerol tetradecanoyl <-> H+ + Glycerophosphoglycerol + Myristic acid  (cytosol)
   Genes: (peg.1271) or (peg.1690)

191. Lysophospholipase L1 (2-acylglycerophosphoglycerol, n-C18:0) (periplasm), EC 3.1.1.5
   H2O + 1-Acyl-sn-glycero-3-phosphoglycerol octadecanoyl <-> H+ + ocdca + Glycerophosphoglycerol  (cytosol)
   Genes: (peg.1271) or (peg.1690)

192. fatty-acid--CoA ligase (octadecanoate), EC 6.2.1.3
   ATP + CoA + H+ + ocdca -> PPi + AMP + strcoa  (cytosol)
   Genes: (peg.2514) or (peg.1063)

193. Lysophospholipase L2 (2-acylglycerophosphoethanolamine, n-C18:0), EC 3.1.1.5
   H2O + 2-Acyl-sn-glycero-3-phosphoethanolamine (n-C18:0) <-> H+ + Glycerophosphoethanolamine + ocdca  (cytosol)
   Genes: (peg.1271) or (peg.1690)

194. Lysophospholipase L1 (2-acylglycerophosphoethanolamine, n-C14:0) (periplasm), EC 3.1.1.5
   H2O + 1-Acyl-sn-glycero-3-phosphoethanolamine tetradecanoyl <-> H+ + Glycerophosphoethanolamine + Myristic acid  (cytosol)
   Genes: (peg.1271) or (peg.1690)

195. Lysophospholipase L2 (2-acylglycerophosphoethanolamine, n-C14:0), EC 3.1.1.5
   H2O + 2-Acyl-sn-glycero-3-phosphoethanolamine tetradecanoyl <-> H+ + Glycerophosphoethanolamine + Myristic acid  (cytosol)
   Genes: (peg.1271) or (peg.1690)

196. fatty-acid--CoA ligase (tetradecanoate), EC 6.2.1.3
   ATP + CoA + H+ + Myristic acid -> PPi + AMP + Myristoyl-CoA  (cytosol)
   Genes: (peg.2514) or (peg.1063)

197. Lysophospholipase L2 (2-acylglycerophosphoglycerol, n-C14:0), EC 3.1.1.5
   H2O + 2-Acyl-sn-glycero-3-phosphoglycerol tetradecanoyl <-> H+ + Glycerophosphoglycerol + Myristic acid  (cytosol)
   Genes: (peg.1271) or (peg.1690)

198. Lysophospholipase L2 (2-acylglycerophosphoglycerol, n-C18:0), EC 3.1.1.5
   H2O + 2-Acyl-sn-glycero-3-phosphoglycerol octadecanoyl <-> H+ + ocdca + Glycerophosphoglycerol  (cytosol)
   Genes: (peg.1271) or (peg.1690)

199. fatty-acid--CoA ligase (hexadecenoate), peroxisomal, EC 6.2.1.3
   ATP + CoA + H+ + hexadecenoate -> PPi + AMP + Hexadecenoyl-CoA  (cytosol)
   Genes: (peg.2514) or (peg.1063)

200. fatty-acid--CoA ligase (octadecenoate), EC 6.2.1.3
   ATP + CoA + H+ + octadecenoate -> PPi + AMP + Octadecenoyl-CoA  (cytosol)
   Genes: (peg.2514) or (peg.1063)

201. 4-methyl-3-oxo-hexanoyl-ACP:NADP+ oxidoreductase, EC 1.1.1.0
   NADPH + H+ + 4-methyl-3-oxo-hexanoyl-ACP <-> NADP + 4-methyl-3-hydroxy-hexanoyl-ACP  (cytosol)
   Genes: peg.964

202. 4-methyl-3-hydroxy-hexanoyl-ACP hydro-lyase, EC 4.2.1.0
   4-methyl-3-hydroxy-hexanoyl-ACP <-> H2O + 4-methyl-trans-hex-2-enoyl-ACP  (cytosol)
   Genes: peg.612

203. 4-methyl-trans-hex-2-enoyl-ACP:NAD+ oxidoreductase (A-specific), EC 1.3.1.0
   NADH + H+ + 4-methyl-trans-hex-2-enoyl-ACP -> NAD + 4-methyl-hexanoyl-ACP  (cytosol)
   Genes: peg.40

204. 4-methyl-hexanoyl-ACP:malonyl-[acyl-carrier-protein] C-acyltransferase (decarboxylating), EC 2.3.1.0
   H+ + Malonyl-acyl-carrierprotein- + 4-methyl-hexanoyl-ACP -> CO2 + ACP + 6-methyl-3-oxo-octanoyl-ACP  (cytosol)
   Genes: peg.85 and peg.81

205. 6-methyl-3-oxo-octanoyl-ACP:NADP+ oxidoreductase, EC 1.1.1.0
   NADPH + H+ + 6-methyl-3-oxo-octanoyl-ACP <-> NADP + 6-methyl-3-hydroxy-octanoyl-ACP  (cytosol)
   Genes: peg.964

206. 6-methyl-3-hydroxy-octanoyl-ACP hydro-lyase, EC 4.2.1.0
   6-methyl-3-hydroxy-octanoyl-ACP <-> H2O + 6-methyl-trans-oct-2-enoyl-ACP  (cytosol)
   Genes: peg.612

207. 6-methyl-trans-oct-2-enoyl-ACP:NAD+ oxidoreductase (A-specific), EC 1.3.1.0
   NADH + H+ + 6-methyl-trans-oct-2-enoyl-ACP -> NAD + 6-methyl-octanoyl-ACP  (cytosol)
   Genes: peg.40

208. 6-methyl-octanoyl-ACP:malonyl-[acyl-carrier-protein] C-acyltransferase (decarboxylating), EC 2.3.1.0
   H+ + Malonyl-acyl-carrierprotein- + 6-methyl-octanoyl-ACP -> CO2 + ACP + 8-methyl-3-oxo-decanoyl-ACP  (cytosol)
   Genes: peg.85 and peg.81

209. 8-methyl-3-oxo-decanoyl-ACP:NADP+ oxidoreductase, EC 1.1.1.0
   NADPH + H+ + 8-methyl-3-oxo-decanoyl-ACP <-> NADP + 8-methyl-3-hydroxy-decanoyl-ACP  (cytosol)
   Genes: peg.964

210. 8-methyl-3-hydroxy-decanoyl-ACP hydro-lyase, EC 4.2.1.0
   8-methyl-3-hydroxy-decanoyl-ACP <-> H2O + 8-methyl-trans-dec-2-enoyl-ACP  (cytosol)
   Genes: peg.612

211. 8-methyl-trans-dec-2-enoyl-ACP:NAD+ oxidoreductase (A-specific), EC 1.3.1.0
   NADH + H+ + 8-methyl-trans-dec-2-enoyl-ACP -> NAD + 8-methyl-decanoyl-ACP  (cytosol)
   Genes: peg.40

212. 8-methyl-decanoyl-ACP:malonyl-[acyl-carrier-protein] C-acyltransferase (decarboxylating), EC 2.3.1.0
   H+ + Malonyl-acyl-carrierprotein- + 8-methyl-decanoyl-ACP -> CO2 + ACP + 10-methyl-3-oxo-dodecanoyl-ACP  (cytosol)
   Genes: peg.85 and peg.81

213. 10-methyl-3-oxo-dodecanoyl-ACP:NADP+ oxidoreductase, EC 1.1.1.0
   NADPH + H+ + 10-methyl-3-oxo-dodecanoyl-ACP <-> NADP + 10-methyl-3-hydroxy-dodecanoyl-ACP  (cytosol)
   Genes: peg.964

214. 10-methyl-3-hydroxy-dodecanoyl-ACP hydro-lyase, EC 4.2.1.0
   10-methyl-3-hydroxy-dodecanoyl-ACP <-> H2O + 10-methyl-trans-dodec-2-enoyl-ACP  (cytosol)
   Genes: peg.612

215. 10-methyl-trans-dodec-2-enoyl-ACP:NAD+ oxidoreductase (A-specific), EC 1.3.1.0
   NADH + H+ + 10-methyl-trans-dodec-2-enoyl-ACP -> NAD + 10-methyl-dodecanoyl-ACP  (cytosol)
   Genes: peg.40

216. 10-methyl-dodecanoyl-ACP:malonyl-[acyl-carrier-protein] C-acyltransferase (decarboxylating), EC 2.3.1.0
   H+ + Malonyl-acyl-carrierprotein- + 10-methyl-dodecanoyl-ACP -> CO2 + ACP + 12-methyl-3-oxo-tetra-decanoyl-ACP  (cytosol)
   Genes: peg.85 and peg.81

217. 12-methyl-3-oxo-tetra-decanoyl-ACP:NADP+ oxidoreductase, EC 1.1.1.0
   NADPH + H+ + 12-methyl-3-oxo-tetra-decanoyl-ACP <-> NADP + 12-methyl-3-hydroxy-tetra-decanoyl-ACP  (cytosol)
   Genes: peg.964

218. 12-methyl-3-hydroxy-tetra-decanoyl-ACP hydro-lyase, EC 4.2.1.0
   12-methyl-3-hydroxy-tetra-decanoyl-ACP <-> H2O + 12-methyl-trans-tetra-dec-2-enoyl-ACP  (cytosol)
   Genes: peg.612

219. 12-methyl-trans-tetra-dec-2-enoyl-ACP:NAD+ oxidoreductase (A-specific), EC 1.3.1.0
   NADH + H+ + 12-methyl-trans-tetra-dec-2-enoyl-ACP -> NAD + 12-methyl-tetra-decanoyl-ACP  (cytosol)
   Genes: peg.40

220. 12-methyl-tetra-decanoyl-ACP:malonyl-[acyl-carrier-protein] C-acyltransferase (decarboxylating), EC 2.3.1.0
   H+ + Malonyl-acyl-carrierprotein- + 12-methyl-tetra-decanoyl-ACP -> CO2 + ACP + 14-methyl-3-oxo-hexa-decanoyl-ACP  (cytosol)
   Genes: peg.85 and peg.81

221. 14-methyl-3-oxo-hexa-decanoyl-ACP:NADP+ oxidoreductase, EC 1.1.1.0
   NADPH + H+ + 14-methyl-3-oxo-hexa-decanoyl-ACP <-> NADP + 14-methyl-3-hydroxy-hexa-decanoyl-ACP  (cytosol)
   Genes: peg.964

222. 14-methyl-3-hydroxy-hexa-decanoyl-ACP hydro-lyase, EC 4.2.1.0
   14-methyl-3-hydroxy-hexa-decanoyl-ACP <-> H2O + 14-methyl-trans-hexa-dec-2-enoyl-ACP  (cytosol)
   Genes: peg.612

223. 14-methyl-trans-hexa-dec-2-enoyl-ACP:NAD+ oxidoreductase (A-specific), EC 1.3.1.0
   NADH + H+ + 14-methyl-trans-hexa-dec-2-enoyl-ACP -> NAD + 14-methyl-hexa-decanoyl-ACP  (cytosol)
   Genes: peg.40

224. palmitoyl-1-acylglycerol-3-phosphate O-acyltransferase, EC 2.3.1.51
   Palmitoyl-CoA + 1-hexadecanoyl-sn-glycerol 3-phosphate -> CoA + 1,2-dihexadecanoyl-sn-glycerol 3-phosphate  (cytosol)
   Genes: peg.1619

225. diacylglycerol kinase (n-C16:0), EC 2.7.1.107
   ATP + 1,2-Diacyl-sn-glycerol dihexadecanoyl <-> ADP + 1,2-dihexadecanoyl-sn-glycerol 3-phosphate  (cytosol)
   Genes: peg.290

226. CDP-diacylglycerol synthetase (n-C16:0), EC 2.7.7.41
   CTP + 1,2-dihexadecanoyl-sn-glycerol 3-phosphate <-> PPi + CDP-1,2-dihexadecanoylglycerol  (cytosol)
   Genes: peg.2256

227. 1-hexadecanoyl-sn-glycerol 3-phosphate O-acyltransferase (n-C16:0), EC 2.3.1.51
   Palmitoyl-ACP + 1-hexadecanoyl-sn-glycerol 3-phosphate -> ACP + 1,2-dihexadecanoyl-sn-glycerol 3-phosphate  (cytosol)
   Genes: peg.1619

228. 1-tetradecanoyl-sn-glycerol 3-phosphate O-acyltransferase (n-C14:0), EC 2.3.1.51
   Myristoyl-ACP + 1-tetradecanoyl-sn-glycerol 3-phosphate -> ACP + 1,2-ditetradecanoyl-sn-glycerol 3-phosphate  (cytosol)
   Genes: peg.1619

229. 5-methyl-3-oxo-hexanoyl-ACP:NADP+ oxidoreductase, EC 1.1.1.0
   NADPH + H+ + 5-methyl-3-oxo-hexanoyl-ACP <-> NADP + 5-methyl-3-hydroxy-hexanoyl-ACP  (cytosol)
   Genes: peg.964

230. 5-methyl-3-hydroxy-hexanoyl-ACP hydro-lyase, EC 4.2.1.0
   5-methyl-3-hydroxy-hexanoyl-ACP <-> H2O + 5-methyl-trans-hex-2-enoyl-ACP  (cytosol)
   Genes: peg.612

231. 5-methyl-trans-hex-2-enoyl-ACP:NAD+ oxidoreductase (A-specific), EC 1.3.1.0
   NADH + H+ + 5-methyl-trans-hex-2-enoyl-ACP -> NAD + 5-methyl-hexanoyl-ACP  (cytosol)
   Genes: peg.40

232. 5-methyl-hexanoyl-ACP:malonyl-[acyl-carrier-protein] C-acyltransferase (decarboxylating), EC 2.3.1.0
   H+ + Malonyl-acyl-carrierprotein- + 5-methyl-hexanoyl-ACP -> CO2 + ACP + 7-methyl-3-oxo-octanoyl-ACP  (cytosol)
   Genes: peg.85 and peg.81

233. 7-methyl-3-oxo-octanoyl-ACP:NADP+ oxidoreductase, EC 1.1.1.0
   NADPH + H+ + 7-methyl-3-oxo-octanoyl-ACP <-> NADP + 7-methyl-3-hydroxy-octanoyl-ACP  (cytosol)
   Genes: peg.964

234. 7-methyl-3-hydroxy-octanoyl-ACP hydro-lyase, EC 4.2.1.0
   7-methyl-3-hydroxy-octanoyl-ACP <-> H2O + 7-methyl-trans-oct-2-enoyl-ACP  (cytosol)
   Genes: peg.612

235. 7-methyl-trans-oct-2-enoyl-ACP:NAD+ oxidoreductase (A-specific), EC 1.3.1.0
   NADH + H+ + 7-methyl-trans-oct-2-enoyl-ACP -> NAD + 7-methyl-octanoyl-ACP  (cytosol)
   Genes: peg.40

236. 7-methyl-octanoyl-ACP:malonyl-[acyl-carrier-protein] C-acyltransferase (decarboxylating), EC 2.3.1.0
   H+ + Malonyl-acyl-carrierprotein- + 7-methyl-octanoyl-ACP -> CO2 + ACP + 9-methyl-3-oxo-decanoyl-ACP  (cytosol)
   Genes: peg.85 and peg.81

237. 9-methyl-3-oxo-decanoyl-ACP:NADP+ oxidoreductase, EC 1.1.1.0
   NADPH + H+ + 9-methyl-3-oxo-decanoyl-ACP <-> NADP + 9-methyl-3-hydroxy-decanoyl-ACP  (cytosol)
   Genes: peg.964

238. 9-methyl-3-hydroxy-decanoyl-ACP hydro-lyase, EC 4.2.1.0
   9-methyl-3-hydroxy-decanoyl-ACP <-> H2O + 9-methyl-trans-dec-2-enoyl-ACP  (cytosol)
   Genes: peg.612

239. 9-methyl-trans-dec-2-enoyl-ACP:NAD+ oxidoreductase (A-specific), EC 1.3.1.0
   NADH + H+ + 9-methyl-trans-dec-2-enoyl-ACP -> NAD + 9-methyl-decanoyl-ACP  (cytosol)
   Genes: peg.40

240. 9-methyl-decanoyl-ACP:malonyl-[acyl-carrier-protein] C-acyltransferase (decarboxylating), EC 2.3.1.0
   H+ + Malonyl-acyl-carrierprotein- + 9-methyl-decanoyl-ACP -> CO2 + ACP + 11-methyl-3-oxo-dodecanoyl-ACP  (cytosol)
   Genes: peg.85 and peg.81

241. 11-methyl-3-oxo-dodecanoyl-ACP:NADP+ oxidoreductase, EC 1.1.1.0
   NADPH + H+ + 11-methyl-3-oxo-dodecanoyl-ACP <-> NADP + 11-methyl-3-hydroxy-dodecanoyl-ACP  (cytosol)
   Genes: peg.964

242. 11-methyl-3-hydroxy-dodecanoyl-ACP hydro-lyase, EC 4.2.1.0
   11-methyl-3-hydroxy-dodecanoyl-ACP <-> H2O + 11-methyl-trans-dodec-2-enoyl-ACP  (cytosol)
   Genes: peg.612

243. 11-methyl-trans-dodec-2-enoyl-ACP:NAD+ oxidoreductase (A-specific), EC 1.3.1.0
   NADH + H+ + 11-methyl-trans-dodec-2-enoyl-ACP -> NAD + 11-methyl-dodecanoyl-ACP  (cytosol)
   Genes: peg.40

244. 11-methyl-dodecanoyl-ACP:malonyl-[acyl-carrier-protein] C-acyltransferase (decarboxylating), EC 2.3.1.0
   H+ + Malonyl-acyl-carrierprotein- + 11-methyl-dodecanoyl-ACP -> CO2 + ACP + 13-methyl-3-oxo-tetra-decanoyl-ACP  (cytosol)
   Genes: peg.85 and peg.81

245. 13-methyl-3-oxo-tetra-decanoyl-ACP:NADP+ oxidoreductase, EC 1.1.1.0
   NADPH + H+ + 13-methyl-3-oxo-tetra-decanoyl-ACP <-> NADP + 13-methyl-3-hydroxy-tetra-decanoyl-ACP  (cytosol)
   Genes: peg.964

246. 13-methyl-3-hydroxy-tetra-decanoyl-ACP hydro-lyase, EC 4.2.1.0
   13-methyl-3-hydroxy-tetra-decanoyl-ACP <-> H2O + 13-methyl-trans-tetra-dec-2-enoyl-ACP  (cytosol)
   Genes: peg.612

247. 13-methyl-trans-tetra-dec-2-enoyl-ACP:NAD+ oxidoreductase (A-specific), EC 1.3.1.0
   NADH + H+ + 13-methyl-trans-tetra-dec-2-enoyl-ACP -> NAD + 13-methyl-tetra-decanoyl-ACP  (cytosol)
   Genes: peg.40

248. 13-methyl-tetra-decanoyl-ACP:malonyl-[acyl-carrier-protein] C-acyltransferase (decarboxylating), EC 2.3.1.0
   H+ + Malonyl-acyl-carrierprotein- + 13-methyl-tetra-decanoyl-ACP -> CO2 + ACP + 15-methyl-3-oxo-hexa-decanoyl-ACP  (cytosol)
   Genes: peg.85 and peg.81

249. 15-methyl-3-oxo-hexa-decanoyl-ACP:NADP+ oxidoreductase, EC 1.1.1.0
   NADPH + H+ + 15-methyl-3-oxo-hexa-decanoyl-ACP <-> NADP + 15-methyl-3-hydroxy-hexa-decanoyl-ACP  (cytosol)
   Genes: peg.964

250. 15-methyl-3-hydroxy-hexa-decanoyl-ACP hydro-lyase, EC 4.2.1.0
   15-methyl-3-hydroxy-hexa-decanoyl-ACP <-> H2O + 15-methyl-trans-hexa-dec-2-enoyl-ACP  (cytosol)
   Genes: peg.612

251. 15-methyl-trans-hexa-dec-2-enoyl-ACP:NAD+ oxidoreductase (A-specific), EC 1.3.1.0
   NADH + H+ + 15-methyl-trans-hexa-dec-2-enoyl-ACP -> NAD + 15-methyl-hexa-decanoyl-ACP  (cytosol)
   Genes: peg.40

252. 4-methyl-3-oxo-pentanoyl-ACP:NADP+ oxidoreductase, EC 1.1.1.0
   NADPH + H+ + 4-methyl-3-oxo-pentanoyl-ACP <-> NADP + 4-methyl-3-hydroxy-pentanoyl-ACP  (cytosol)
   Genes: peg.964

253. 4-methyl-3-hydroxy-pentanoyl-ACP hydro-lyase, EC 4.2.1.0
   4-methyl-3-hydroxy-pentanoyl-ACP <-> H2O + 4-methyl-trans-pent-2-enoyl-ACP  (cytosol)
   Genes: peg.612

254. 4-methyl-trans-pent-2-enoyl-ACP:NAD+ oxidoreductase (A-specific), EC 1.3.1.0
   NADH + H+ + 4-methyl-trans-pent-2-enoyl-ACP -> NAD + 4-methyl-pentanoyl-ACP  (cytosol)
   Genes: peg.40

255. 4-methyl-pentanoyl-ACP:malonyl-[acyl-carrier-protein] C-acyltransferase (decarboxylating), EC 2.3.1.0
   H+ + Malonyl-acyl-carrierprotein- + 4-methyl-pentanoyl-ACP -> CO2 + ACP + 6-methyl-3-oxo-heptanoyl-ACP  (cytosol)
   Genes: peg.85 and peg.81

256. 6-methyl-3-oxo-heptanoyl-ACP:NADP+ oxidoreductase, EC 1.1.1.0
   NADPH + H+ + 6-methyl-3-oxo-heptanoyl-ACP <-> NADP + 6-methyl-3-hydroxy-heptanoyl-ACP  (cytosol)
   Genes: peg.964

257. 6-methyl-3-hydroxy-heptanoyl-ACP hydro-lyase, EC 4.2.1.0
   6-methyl-3-hydroxy-heptanoyl-ACP <-> H2O + 6-methyl-trans-hept-2-enoyl-ACP  (cytosol)
   Genes: peg.612

258. 6-methyl-trans-hept-2-enoyl-ACP:NAD+ oxidoreductase (A-specific), EC 1.3.1.0
   NADH + H+ + 6-methyl-trans-hept-2-enoyl-ACP -> NAD + 6-methyl-heptanoyl-ACP  (cytosol)
   Genes: peg.40

259. 6-methyl-heptanoyl-ACP:malonyl-[acyl-carrier-protein] C-acyltransferase (decarboxylating), EC 2.3.1.0
   H+ + Malonyl-acyl-carrierprotein- + 6-methyl-heptanoyl-ACP -> CO2 + ACP + 8-methyl-3-oxo-nonanoyl-ACP  (cytosol)
   Genes: peg.85 and peg.81

260. 8-methyl-3-oxo-nonanoyl-ACP:NADP+ oxidoreductase, EC 1.1.1.0
   NADPH + H+ + 8-methyl-3-oxo-nonanoyl-ACP <-> NADP + 8-methyl-3-hydroxy-nonanoyl-ACP  (cytosol)
   Genes: peg.964

261. 8-methyl-3-hydroxy-nonanoyl-ACP hydro-lyase, EC 4.2.1.0
   8-methyl-3-hydroxy-nonanoyl-ACP <-> H2O + 8-methyl-trans-non-2-enoyl-ACP  (cytosol)
   Genes: peg.612

262. 8-methyl-trans-non-2-enoyl-ACP:NAD+ oxidoreductase (A-specific), EC 1.3.1.0
   NADH + H+ + 8-methyl-trans-non-2-enoyl-ACP -> NAD + 8-methyl-nonanoyl-ACP  (cytosol)
   Genes: peg.40

263. 8-methyl-nonanoyl-ACP:malonyl-[acyl-carrier-protein] C-acyltransferase (decarboxylating), EC 2.3.1.0
   H+ + Malonyl-acyl-carrierprotein- + 8-methyl-nonanoyl-ACP -> CO2 + ACP + 10-methyl-3-oxo-undecanoyl-ACP  (cytosol)
   Genes: peg.85 and peg.81

264. 10-methyl-3-oxo-undecanoyl-ACP:NADP+ oxidoreductase, EC 1.1.1.0
   NADPH + H+ + 10-methyl-3-oxo-undecanoyl-ACP <-> NADP + 10-methyl-3-hydroxy-undecanoyl-ACP  (cytosol)
   Genes: peg.964

265. 10-methyl-3-hydroxy-undecanoyl-ACP hydro-lyase, EC 4.2.1.0
   10-methyl-3-hydroxy-undecanoyl-ACP <-> H2O + 10-methyl-trans-undec-2-enoyl-ACP  (cytosol)
   Genes: peg.612

266. 10-methyl-trans-undec-2-enoyl-ACP:NAD+ oxidoreductase (A-specific), EC 1.3.1.0
   NADH + H+ + 10-methyl-trans-undec-2-enoyl-ACP -> NAD + 10-methyl-undecanoyl-ACP  (cytosol)
   Genes: peg.40

267. 10-methyl-undecanoyl-ACP:malonyl-[acyl-carrier-protein] C-acyltransferase (decarboxylating), EC 2.3.1.0
   H+ + Malonyl-acyl-carrierprotein- + 10-methyl-undecanoyl-ACP -> CO2 + ACP + 12-methyl-3-oxo-tridecanoyl-ACP  (cytosol)
   Genes: peg.85 and peg.81

268. 12-methyl-3-oxo-tridecanoyl-ACP:NADP+ oxidoreductase, EC 1.1.1.0
   NADPH + H+ + 12-methyl-3-oxo-tridecanoyl-ACP <-> NADP + 12-methyl-3-hydroxy-tridecanoyl-ACP  (cytosol)
   Genes: peg.964

269. 12-methyl-3-hydroxy-tridecanoyl-ACP hydro-lyase, EC 4.2.1.0
   12-methyl-3-hydroxy-tridecanoyl-ACP <-> H2O + 12-methyl-trans-tridec-2-enoyl-ACP  (cytosol)
   Genes: peg.612

270. 12-methyl-trans-tridec-2-enoyl-ACP:NAD+ oxidoreductase (A-specific), EC 1.3.1.0
   NADH + H+ + 12-methyl-trans-tridec-2-enoyl-ACP -> NAD + 12-methyl-tridecanoyl-ACP  (cytosol)
   Genes: peg.40

271. 12-methyl-tridecanoyl-ACP:malonyl-[acyl-carrier-protein] C-acyltransferase (decarboxylating), EC 2.3.1.0
   H+ + Malonyl-acyl-carrierprotein- + 12-methyl-tridecanoyl-ACP -> CO2 + ACP + 14-methyl-3-oxo-pentadecanoyl-ACP  (cytosol)
   Genes: peg.85 and peg.81

272. 14-methyl-3-oxo-pentadecanoyl-ACP:NADP+ oxidoreductase, EC 1.1.1.0
   NADPH + H+ + 14-methyl-3-oxo-pentadecanoyl-ACP <-> NADP + 14-methyl-3-hydroxy-pentadecanoyl-ACP  (cytosol)
   Genes: peg.964

273. 14-methyl-3-hydroxy-pentadecanoyl-ACP hydro-lyase, EC 4.2.1.0
   14-methyl-3-hydroxy-pentadecanoyl-ACP <-> H2O + 14-methyl-trans-pentadec-2-enoyl-ACP  (cytosol)
   Genes: peg.612

274. 14-methyl-trans-pentadec-2-enoyl-ACP:NAD+ oxidoreductase (A-specific), EC 1.3.1.0
   NADH + H+ + 14-methyl-trans-pentadec-2-enoyl-ACP -> NAD + 14-methyl-pentadecanoyl-ACP  (cytosol)
   Genes: peg.40

275. Isobranched carbiolipin synthesis
   0.0002371 Isoheptadecanoylcardiolipin (B. subtilis) + 0.0002576 Isopentadecanoylcardiolipin (B. subtilis) + 0.0002469 Isohexadecanoylcardiolipin (B. subtilis) <-> Isobranched carbiolipin  (cytosol)
   Genes: UNIVERSAL

276. Indole-3-acetamide amidohydrolase, EC 3.5.1.4
   H2O + Indole-3-acetamide -> NH3 + Indoleacetate  (cytosol)
   Genes: peg.1343

277. D-Glucose-ABC transport, EC 7.5.2.-
   H2O [cytosol] + ATP [cytosol] + D-Glucose [extracellular] -> ADP [cytosol] + Phosphate [cytosol] + D-Glucose [cytosol] + H+ [cytosol]
   Genes: peg.1081 and peg.1082 and peg.1080

278. 6-Phospho-beta-D-glucosyl-(1,4)-D-gluxose glucohydrolase, EC 3.2.1.86
   H2O + cellobiose 6-phoshate <-> D-Glucose + D-glucose-6-phosphate  (cytosol)
   Genes: peg.1161

279. Glucose-phosphotransferase (PTS) system
   D-Glucose [extracellular] + Phosphoenolpyruvate [cytosol] <-> Pyruvate [cytosol] + D-glucose-6-phosphate [cytosol]
   Genes: (peg.1105) or (peg.110) or (peg.1936)